fatty acid biosynthesis initiation I in an organism or community that the file does not name
Subsystem of Generated by homology with MetaCyc database (JunGeng/Microbiota-D3), a genome-scale metabolic model of an organism or community that the file does not name. It holds 3 reactions and 4 genes.

1. acetyl-CoA carboxyltransferase;acetyl-CoA carboxylase;acetyl-CoA carboxytransferase;acetyl/propionyl-coa carboxylase alpha chain;Biotin carboxylase;acetyl CoA carboxytransferase (RXN0-5055), EC 2.1.3.15
   acetyl-CoA + a [BCCP dimer]-N6-carboxybiotinyl-L-lysine => malonyl-CoA + a [BCCP dimer]-N6-biotinyl-L-lysine  (system)
   Genes: WP_024854856.1 or WP_044930372.1

2. malonyl CoA-acyl carrier protein transacylase;[acyl-carrier-protein] S-malonyltransferase;[acp] S-malonyltransferase;malonyl-CoA:ACP transacylase;[acyl-carrier protein] S-malonyltransferase;malonyl CoA-acyl carrier protein transacylase, mitochondrial;malonyl-CoA:[acyl-carrier protein] S-malonyltransferase (MALONYL-COA-ACP-TRANSACYL-RXN), EC 2.3.1.86, 2.3.1.85, 2.3.1.39
   Acyl carrier protein + malonyl-CoA => CoA + Malonyl-acyl-carrierprotein-  (system)
   Genes: WP_024854100.1
   KEGG R01626

3. acetoacyl-[acp] synthase;beta-ketoacyl-ACP synthase;beta-ketoacyl-[acp] synthase;beta-ketoacyl-[acyl-carrier-protein] synthase (2.3.1.180-RXN), EC 2.3.1.180
   acetyl-CoA + Malonyl-acyl-carrierprotein- + H+ => Acetoacetyl-ACP + CO2 + CoA  (system)
   Genes: WP_024854097.1
   Rhea 12083

Genes: WP_024854856.1, WP_044930372.1, WP_024854100.1, WP_024854097.1